220684.0 (lanl/friendlyNets): superpathway of chorismate metabolism
Organism: Neobacillus drentensis
4 reactions and 3 genes.
The model file names no subsystems; reactions are grouped by the subsystem or pathway that their identifiers have in BiGG, VMH, KEGG or MetaCyc, so a group may be only a fragment of its pathway.

- 1-4-Dihydroxy-2-naphthoate + Farnesylfarnesylgeraniol => 2-Demethylmenaquinol 8 + CO2 + PPi in the cytosol. 1,4-dihydroxy-2-naphthoate octaprenyltransferase (EC 2.5.1.74), encoded by ULT56050.1.
- S-Adenosyl-L-methionine + 2-Demethylmenaquinol 8 <=> S-Adenosyl-homocysteine + H+ + Menaquinol 8 in the cytosol. S-adenosylmethione:2-demthylmenaquinole methyltransferase (menaquinone 8) (EC 2.1.1.163), encoded by ULT55480.1.
- H2O + GTP => Formate + H+ + 7,8-Dihydroneopterin 3'-triphosphate in the cytosol. GTP 7,8-8,9-dihydrolase (EC 3.5.4.16), encoded by ULT55483.1.
- S-Adenosyl-L-methionine + 2-Octaprenyl-3-methyl-5-hydroxy-6-methoxy-1,4-benzoquinone => S-Adenosyl-homocysteine + H+ + Ubiquinol-8 in the cytosol. 5-demethylubiquinone-8 methyltransferase (EC 2.1.1.64), no gene assigned.

Genes: ULT56050.1, ULT55483.1, ULT55480.1